A KEGG organism pathway
Organism: Shewanella oncorhynchi (Prokaryotes > Bacteria > other Gammaproteobacteria > Shewanella) (part 2 of 8)
Projected from a reference pathway through KEGG orthologs, so not all of it need apply to this organism.

Reaction sequence 6:
(8) D-Erythrose 4-phosphate + D-Xylulose 5-phosphate <=> D-Fructose 6-phosphate + D-Glyceraldehyde 3-phosphate. D-Fructose 6-phosphate + D-Glyceraldehyde 3-phosphate <=> D-Erythrose 4-phosphate + D-Xylulose 5-phosphate (R01067, EC 2.2.1.1). Catalysed by transketolase: tkt.
(9) D-Fructose 6-phosphate <=> alpha-D-Glucose 6-phosphate. alpha-D-Glucose 6-phosphate <=> D-Fructose 6-phosphate (R13199, EC 5.3.1.9). Catalysed by glucose-6-phosphate isomerase: pgi (RA178_16745).
(10) alpha-D-Glucose 6-phosphate <=> beta-D-Glucose 6-phosphate (R02739, EC 5.1.3.15, 5.3.1.9). Catalysed by glucose-6-phosphate 1-epimerase: RA178_13830; glucose-6-phosphate isomerase: pgi.

Reaction sequence 7:
(1) Pyruvate <=> (S)-2-Acetolactate. (S)-2-Acetolactate + CO2 <=> 2 Pyruvate (R00226, EC 2.2.1.6). Catalysed by acetolactate synthase I/II/III large subunit: RA178_07155, RA178_10580, ilvG (RA178_20210); acetolactate synthase I/III small subunit: ilvN (RA178_10575); acetolactate synthase II small subunit: ilvM (RA178_20205).
(2) (S)-2-Acetolactate <=> 3-Hydroxy-3-methyl-2-oxobutanoic acid (R05071, EC 1.1.1.86). Catalysed by ketol-acid reductoisomerase: ilvC (RA178_20215).
(3) 3-Hydroxy-3-methyl-2-oxobutanoic acid => (R)-2,3-Dihydroxy-3-methylbutanoate. (R)-2,3-Dihydroxy-3-methylbutanoate + NADP+ <=> 3-Hydroxy-3-methyl-2-oxobutanoic acid + NADPH + H+ (R04440, EC 1.1.1.86). Catalysed by ketol-acid reductoisomerase: ilvC.
  Alternative to steps 2-3: (S)-2-Acetolactate => (R)-2,3-Dihydroxy-3-methylbutanoate. (R)-2,3-Dihydroxy-3-methylbutanoate + NADP+ <=> (S)-2-Acetolactate + NADPH + H+ (R04439, EC 1.1.1.86). Catalysed by ketol-acid reductoisomerase: ilvC.
(4) (R)-2,3-Dihydroxy-3-methylbutanoate <=> 3-Methyl-2-oxobutanoic acid. (R)-2,3-Dihydroxy-3-methylbutanoate <=> 3-Methyl-2-oxobutanoic acid + H2O (R04441, EC 4.2.1.9). Catalysed by dihydroxy-acid dehydratase: ilvD (RA178_20200).
(5) 3-Methyl-2-oxobutanoic acid <=> L-Valine. L-Valine + 2-Oxoglutarate <=> 3-Methyl-2-oxobutanoic acid + L-Glutamate (R01214, EC 2.6.1.42). Catalysed by branched-chain amino acid aminotransferase: RA178_01615.
(6) New starting compound: 2-Oxobutanoate <=> (S)-2-Aceto-2-hydroxybutanoate. Pyruvate + 2-Oxobutanoate <=> (S)-2-Aceto-2-hydroxybutanoate + CO2 (R08648, EC 2.2.1.6). Catalysed by acetolactate synthase I/II/III large subunit: RA178_07155, RA178_10580, ilvG; acetolactate synthase I/III small subunit: ilvN; acetolactate synthase II small subunit: ilvM.
(7) (S)-2-Aceto-2-hydroxybutanoate <=> (R)-3-Hydroxy-3-methyl-2-oxopentanoate (R05069, EC 1.1.1.86). Catalysed by ketol-acid reductoisomerase: ilvC.
(8) (R)-3-Hydroxy-3-methyl-2-oxopentanoate => (R)-2,3-Dihydroxy-3-methylpentanoate. (R)-2,3-Dihydroxy-3-methylpentanoate + NADP+ <=> (R)-3-Hydroxy-3-methyl-2-oxopentanoate + NADPH + H+ (R05068, EC 1.1.1.86). Catalysed by ketol-acid reductoisomerase: ilvC.
(9) (R)-2,3-Dihydroxy-3-methylpentanoate <=> (S)-3-Methyl-2-oxopentanoic acid. (R)-2,3-Dihydroxy-3-methylpentanoate <=> (S)-3-Methyl-2-oxopentanoic acid + H2O (R05070, EC 4.2.1.9). Catalysed by dihydroxy-acid dehydratase: ilvD.
(10) (S)-3-Methyl-2-oxopentanoic acid <=> L-Isoleucine. L-Isoleucine + 2-Oxoglutarate <=> (S)-3-Methyl-2-oxopentanoic acid + L-Glutamate (R02199, EC 2.6.1.42). Catalysed by branched-chain amino acid aminotransferase: RA178_01615.

Reaction sequence 8:
(1) L-Glutamate <=> L-Glutamyl-tRNA(Glu). tRNA(Glu) + L-Glutamate + ATP <=> L-Glutamyl-tRNA(Glu) + Diphosphate + AMP (R05578, EC 6.1.1.17). Catalysed by glutamyl-tRNA synthetase: gltX (RA178_07935).
(2) L-Glutamyl-tRNA(Glu) <=> (S)-4-Amino-5-oxopentanoate. L-Glutamyl-tRNA(Glu) + NADPH + H+ <=> (S)-4-Amino-5-oxopentanoate + tRNA(Glu) + NADP+ (R04109, EC 1.2.1.70). Catalysed by glutamyl-tRNA reductase: hemA (RA178_18235).
(3) (S)-4-Amino-5-oxopentanoate <=> 5-Aminolevulinate. 5-Aminolevulinate <=> (S)-4-Amino-5-oxopentanoate (R02272, EC 5.4.3.8). Catalysed by glutamate-1-semialdehyde 2,1-aminomutase: hemL (RA178_16350).
(4) 5-Aminolevulinate <=> Porphobilinogen. 2 5-Aminolevulinate <=> Porphobilinogen + 2 H2O (R00036, EC 4.2.1.24). Catalysed by porphobilinogen synthase: hemB (RA178_02260), hemB (RA178_12940).
(5) Porphobilinogen <=> Hydroxymethylbilane. 4 Porphobilinogen + H2O <=> Hydroxymethylbilane + 4 Ammonia (R00084, EC 2.5.1.61). Catalysed by hydroxymethylbilane synthase: hemC (RA178_20025).
(6) Hydroxymethylbilane <=> Uroporphyrinogen III. Hydroxymethylbilane <=> Uroporphyrinogen III + H2O (R03165, EC 4.2.1.75). Catalysed by uroporphyrinogen-III synthase: RA178_20030.
(7) Uroporphyrinogen III <=> Coproporphyrinogen III. Uroporphyrinogen III <=> Coproporphyrinogen III + 4 CO2 (R03197, EC 4.1.1.37). Catalysed by uroporphyrinogen decarboxylase: hemE (RA178_19735).
(8) Coproporphyrinogen III <=> Protoporphyrinogen IX. Coproporphyrinogen III + Oxygen <=> Protoporphyrinogen IX + 2 CO2 + 2 H2O (R03220, EC 1.3.3.3). Catalysed by coproporphyrinogen III oxidase: hemF (RA178_00190). Alternatively: Coproporphyrinogen III + 2 S-Adenosyl-L-methionine <=> Protoporphyrinogen IX + 2 CO2 + 2 L-Methionine + 2 5'-Deoxyadenosine (R06895, EC 1.3.98.3). Catalysed by oxygen-independent coproporphyrinogen III oxidase: hemN (RA178_21935).
(9) Protoporphyrinogen IX <=> Protoporphyrin. Protoporphyrinogen IX + 3 Quinone <=> Protoporphyrin + 3 Hydroquinone (R09489, EC 1.3.5.3). Catalysed by menaquinone-dependent protoporphyrinogen oxidase: hemG (RA178_00125), hemG (RA178_00135), hemG (RA178_04530).
(10) Protoporphyrin <=> Heme. Protoporphyrin + Fe2+ <=> Heme + 2 H+ (R00310, EC 4.98.1.1). Catalysed by protoporphyrin/coproporphyrin ferrochelatase: hemH (RA178_06840), hemH (RA178_09260).

Reaction sequence 9:
(1) 5-Phospho-alpha-D-ribose 1-diphosphate <=> 1-(5-Phospho-D-ribosyl)-ATP. 1-(5-Phospho-D-ribosyl)-ATP + Diphosphate <=> ATP + 5-Phospho-alpha-D-ribose 1-diphosphate (R01071, EC 2.4.2.17). Catalysed by ATP phosphoribosyltransferase: hisG (RA178_10415).
(2) 1-(5-Phospho-D-ribosyl)-ATP <=> Phosphoribosyl-AMP. 1-(5-Phospho-D-ribosyl)-ATP + H2O <=> Phosphoribosyl-AMP + Diphosphate (R04035, EC 3.6.1.31). Catalysed by phosphoribosyl-AMP cyclohydrolase / phosphoribosyl-ATP pyrophosphohydrolase: hisIE (RA178_10380).
(3) Phosphoribosyl-AMP <=> 5-(5-Phospho-D-ribosylaminoformimino)-1-(5-phosphoribosyl)-imidazole-4-carboxamide. Phosphoribosyl-AMP + H2O <=> 5-(5-Phospho-D-ribosylaminoformimino)-1-(5-phosphoribosyl)-imidazole-4-carboxamide (R04037, EC 3.5.4.19). Catalysed by phosphoribosyl-AMP cyclohydrolase / phosphoribosyl-ATP pyrophosphohydrolase: hisIE.
(4) 5-(5-Phospho-D-ribosylaminoformimino)-1-(5-phosphoribosyl)-imidazole-4-carboxamide <=> N-(5'-Phospho-D-1'-ribulosylformimino)-5-amino-1-(5''-phospho-D-ribosyl)-4-imidazolecarboxamide (R04640, EC 5.3.1.16). Catalysed by phosphoribosylformimino-5-aminoimidazole carboxamide ribotide isomerase: hisA (RA178_10390).
(5) N-(5'-Phospho-D-1'-ribulosylformimino)-5-amino-1-(5''-phospho-D-ribosyl)-4-imidazolecarboxamide <=> D-erythro-1-(Imidazol-4-yl)glycerol 3-phosphate. N-(5'-Phospho-D-1'-ribulosylformimino)-5-amino-1-(5''-phospho-D-ribosyl)-4-imidazolecarboxamide + L-Glutamine <=> D-erythro-1-(Imidazol-4-yl)glycerol 3-phosphate + 1-(5'-Phosphoribosyl)-5-amino-4-imidazolecarboxamide + L-Glutamate (R04558, EC 4.3.2.10). Catalysed by imidazole glycerol-phosphate synthase subunit HisF: hisF (RA178_10385); imidazole glycerol-phosphate synthase subunit HisH: hisH (RA178_10395).
(6) D-erythro-1-(Imidazol-4-yl)glycerol 3-phosphate <=> 3-(Imidazol-4-yl)-2-oxopropyl phosphate. D-erythro-1-(Imidazol-4-yl)glycerol 3-phosphate <=> 3-(Imidazol-4-yl)-2-oxopropyl phosphate + H2O (R03457, EC 4.2.1.19). Catalysed by imidazoleglycerol-phosphate dehydratase / histidinol-phosphatase: hisB (RA178_10400).
(7) 3-(Imidazol-4-yl)-2-oxopropyl phosphate <=> L-Histidinol phosphate. L-Histidinol phosphate + 2-Oxoglutarate <=> 3-(Imidazol-4-yl)-2-oxopropyl phosphate + L-Glutamate (R03243, EC 2.6.1.9). Catalysed by histidinol-phosphate aminotransferase: hisC (RA178_10405).
(8) L-Histidinol phosphate <=> L-Histidinol. L-Histidinol phosphate + H2O <=> L-Histidinol + Orthophosphate (R03013, EC 3.1.3.15). Catalysed by imidazoleglycerol-phosphate dehydratase / histidinol-phosphatase: hisB.
(9) L-Histidinol <=> L-Histidinal. L-Histidinol + NAD+ <=> L-Histidinal + NADH + H+ (R03012, EC 1.1.1.23). Catalysed by histidinol dehydrogenase: hisD (RA178_10410).
(10) L-Histidinal <=> L-Histidine. L-Histidinal + H2O + NAD+ <=> L-Histidine + NADH + H+ (R01163, EC 1.1.1.23). Catalysed by histidinol dehydrogenase: hisD.

Reaction sequence 10:
(1) UDP-N-acetyl-alpha-D-glucosamine <=> UDP-3-O-(3-hydroxytetradecanoyl)-N-acetylglucosamine. (3R)-3-Hydroxytetradecanoyl-[acyl-carrier protein] + UDP-N-acetyl-alpha-D-glucosamine <=> Acyl-carrier protein + UDP-3-O-(3-hydroxytetradecanoyl)-N-acetylglucosamine (R04567, EC 2.3.1.129). Catalysed by UDP-N-acetylglucosamine acyltransferase: lpxA (RA178_15085).
(2) UDP-3-O-(3-hydroxytetradecanoyl)-N-acetylglucosamine <=> UDP-3-O-(3-hydroxytetradecanoyl)-D-glucosamine. UDP-3-O-(3-hydroxytetradecanoyl)-N-acetylglucosamine + H2O <=> UDP-3-O-(3-hydroxytetradecanoyl)-D-glucosamine + Acetate (R04587, EC 3.5.1.108). Catalysed by UDP-3-O-[3-hydroxymyristoyl] N-acetylglucosamine deacetylase: lpxC (RA178_02200).
(3) UDP-3-O-(3-hydroxytetradecanoyl)-D-glucosamine <=> UDP-2,3-bis(3-hydroxytetradecanoyl)glucosamine. UDP-3-O-(3-hydroxytetradecanoyl)-D-glucosamine + (3R)-3-Hydroxytetradecanoyl-[acyl-carrier protein] <=> UDP-2,3-bis(3-hydroxytetradecanoyl)glucosamine + Acyl-carrier protein (R04550, EC 2.3.1.191). Catalysed by UDP-3-O-[3-hydroxymyristoyl] glucosamine N-acyltransferase: lpxD (RA178_15095).
(4) UDP-2,3-bis(3-hydroxytetradecanoyl)glucosamine <=> Lipid X. UDP-2,3-bis(3-hydroxytetradecanoyl)glucosamine + H2O <=> UMP + Lipid X (R04549, EC 3.6.1.54). Catalysed by UDP-2,3-diacylglucosamine hydrolase: RA178_14415.
(5) UDP-2,3-bis(3-hydroxytetradecanoyl)glucosamine + Lipid X <=> Lipid A disaccharide. UDP-2,3-bis(3-hydroxytetradecanoyl)glucosamine + Lipid X <=> UDP + Lipid A disaccharide (R04606, EC 2.4.1.182). Catalysed by lipid-A-disaccharide synthase: lpxB (RA178_15080).
(6) Lipid A disaccharide <=> 2,3,2'3'-Tetrakis(3-hydroxytetradecanoyl)-D-glucosaminyl-1,6-beta-D-glucosamine 1,4'-bisphosphate. ATP + Lipid A disaccharide <=> ADP + 2,3,2'3'-Tetrakis(3-hydroxytetradecanoyl)-D-glucosaminyl-1,6-beta-D-glucosamine 1,4'-bisphosphate (R04657, EC 2.7.1.130). Catalysed by tetraacyldisaccharide 4'-kinase: lpxK (RA178_14005).
(7) 2,3,2'3'-Tetrakis(3-hydroxytetradecanoyl)-D-glucosaminyl-1,6-beta-D-glucosamine 1,4'-bisphosphate <=> 3-Deoxy-D-manno-octulosonyl-lipid IV(A). 2,3,2'3'-Tetrakis(3-hydroxytetradecanoyl)-D-glucosaminyl-1,6-beta-D-glucosamine 1,4'-bisphosphate + CMP-3-deoxy-D-manno-octulosonate <=> 3-Deoxy-D-manno-octulosonyl-lipid IV(A) + CMP (R04658, EC 2.4.99.12). Catalysed by 3-deoxy-D-manno-octulosonic-acid transferase: waaA (RA178_21870).
(8) 3-Deoxy-D-manno-octulosonyl-lipid IV(A) <=> KDO2-lipid IVA. 3-Deoxy-D-manno-octulosonyl-lipid IV(A) + CMP-3-deoxy-D-manno-octulosonate <=> KDO2-lipid IVA + CMP (R05074, EC 2.4.99.13). Catalysed by 3-deoxy-D-manno-octulosonic-acid transferase: waaA.
(9) KDO2-lipid IVA <=> Lauroyl-KDO2-lipid IV(A). Dodecanoyl-[acyl-carrier protein] + KDO2-lipid IVA <=> Lauroyl-KDO2-lipid IV(A) + Acyl-carrier protein (R05146, EC 2.3.1.241). Catalysed by Kdo2-lipid IVA lauroyltransferase/acyltransferase: RA178_04420.
(10) Lauroyl-KDO2-lipid IV(A) <=> KDO2-lipid A. Tetradecanoyl-[acp] + Lauroyl-KDO2-lipid IV(A) <=> KDO2-lipid A + Acyl-carrier protein (R05075, EC 2.3.1.243). Catalysed by lauroyl-Kdo2-lipid IVA myristoyltransferase: lpxM (RA178_12855).

Reaction sequence 11:
(1) L-Aspartate <=> 4-Phospho-L-aspartate. ATP + L-Aspartate <=> ADP + 4-Phospho-L-aspartate (R00480, EC 2.7.2.4). Catalysed by aspartate kinase: RA178_06120, lysC (RA178_18750); bifunctional aspartokinase / homoserine dehydrogenase 1: thrA (RA178_16015); bifunctional aspartokinase / homoserine dehydrogenase 2: RA178_02895.
(2) 4-Phospho-L-aspartate <=> L-Aspartate 4-semialdehyde. L-Aspartate 4-semialdehyde + Orthophosphate + NADP+ <=> 4-Phospho-L-aspartate + NADPH + H+ (R02291, EC 1.2.1.11). Catalysed by aspartate-semialdehyde dehydrogenase: RA178_08275.
(3) L-Aspartate 4-semialdehyde <=> (2S,4S)-4-Hydroxy-2,3,4,5-tetrahydrodipicolinate. L-Aspartate 4-semialdehyde + Pyruvate <=> (2S,4S)-4-Hydroxy-2,3,4,5-tetrahydrodipicolinate + H2O (R10147, EC 4.3.3.7). Catalysed by 4-hydroxy-tetrahydrodipicolinate synthase: dapA (RA178_09225).
(4) (2S,4S)-4-Hydroxy-2,3,4,5-tetrahydrodipicolinate <=> 2,3,4,5-Tetrahydrodipicolinate. 2,3,4,5-Tetrahydrodipicolinate + NAD+ + H2O <=> (2S,4S)-4-Hydroxy-2,3,4,5-tetrahydrodipicolinate + NADH + H+ (R04198, EC 1.17.1.8). Catalysed by 4-hydroxy-tetrahydrodipicolinate reductase: dapB (RA178_04990). Alternatively: 2,3,4,5-Tetrahydrodipicolinate + NADP+ + H2O <=> (2S,4S)-4-Hydroxy-2,3,4,5-tetrahydrodipicolinate + NADPH + H+ (R04199, EC 1.17.1.8). Catalysed by 4-hydroxy-tetrahydrodipicolinate reductase: dapB.
(5) 2,3,4,5-Tetrahydrodipicolinate <=> N-Succinyl-2-L-amino-6-oxoheptanedioate. Succinyl-CoA + 2,3,4,5-Tetrahydrodipicolinate + H2O <=> CoA + N-Succinyl-2-L-amino-6-oxoheptanedioate (R04365, EC 2.3.1.117). Catalysed by 2,3,4,5-tetrahydropyridine-2,6-dicarboxylate N-succinyltransferase: dapD (RA178_15160).
(6) N-Succinyl-2-L-amino-6-oxoheptanedioate <=> N-Succinyl-LL-2,6-diaminoheptanedioate. N-Succinyl-LL-2,6-diaminoheptanedioate + 2-Oxoglutarate <=> N-Succinyl-2-L-amino-6-oxoheptanedioate + L-Glutamate (R04475, EC 2.6.1.17). Catalysed by acetylornithine/N-succinyldiaminopimelate aminotransferase: RA178_18940.
(7) N-Succinyl-LL-2,6-diaminoheptanedioate <=> LL-2,6-Diaminoheptanedioate. N-Succinyl-LL-2,6-diaminoheptanedioate + H2O <=> Succinate + LL-2,6-Diaminoheptanedioate (R02734, EC 3.5.1.18). Catalysed by succinyl-diaminopimelate desuccinylase: dapE (RA178_10680).
(8) LL-2,6-Diaminoheptanedioate <=> meso-2,6-Diaminoheptanedioate (R02735, EC 5.1.1.7). Catalysed by diaminopimelate epimerase: dapF (RA178_20000).
(9) meso-2,6-Diaminoheptanedioate <=> L-Lysine. meso-2,6-Diaminoheptanedioate <=> L-Lysine + CO2 (R00451, EC 4.1.1.20). Catalysed by diaminopimelate decarboxylase: lysA (RA178_20005).

Reaction sequence 12 (genes listed for only part of it):
(1) L-Aspartate <=> 4-Phospho-L-aspartate. Reaction R00480 (RA178_06120, lysC, thrA, RA178_02895), as in step 1 of reaction sequence 11.
(2) 4-Phospho-L-aspartate <=> L-Aspartate 4-semialdehyde. Reaction R02291 (RA178_08275), as in step 2 of reaction sequence 11.
(3) L-Aspartate 4-semialdehyde <=> L-Homoserine. L-Homoserine + NAD+ <=> L-Aspartate 4-semialdehyde + NADH + H+ (R01773, EC 1.1.1.3). Catalysed by bifunctional aspartokinase / homoserine dehydrogenase 1: thrA; bifunctional aspartokinase / homoserine dehydrogenase 2: RA178_02895. Alternatively: L-Homoserine + NADP+ <=> L-Aspartate 4-semialdehyde + NADPH + H+ (R01775, EC 1.1.1.3). Catalysed by bifunctional aspartokinase / homoserine dehydrogenase 1: thrA; bifunctional aspartokinase / homoserine dehydrogenase 2: RA178_02895.
(4) L-Homoserine <=> O-Succinyl-L-homoserine. Succinyl-CoA + L-Homoserine <=> CoA + O-Succinyl-L-homoserine (R01777, EC 2.3.1.46). Catalysed by homoserine O-succinyltransferase/O-acetyltransferase: metA (RA178_14925).
(5) O-Succinyl-L-homoserine <=> L-Cystathionine. O-Succinyl-L-homoserine + L-Cysteine <=> L-Cystathionine + Succinate (R03260, EC 2.5.1.48). Catalysed by cystathionine gamma-synthase: metB (RA178_02890).
(6) From the product of step 3: L-Homoserine <=> O-Phospho-L-homoserine. ATP + L-Homoserine <=> ADP + O-Phospho-L-homoserine (R01771, EC 2.7.1.39). Catalysed by homoserine kinase: thrB (RA178_16010).
(7) O-Phospho-L-homoserine <=> L-Cystathionine. Reaction R13363. No gene is listed for this step.
(8) L-Cystathionine <=> L-Homocysteine. L-Cystathionine + H2O <=> L-Homocysteine + Ammonia + Pyruvate (R01286, EC 4.4.1.13). Catalysed by cysteine-S-conjugate beta-lyase: RA178_13240.
(9) L-Homocysteine <=> L-Methionine. 5-Methyltetrahydrofolate + L-Homocysteine <=> Tetrahydrofolate + L-Methionine (R00946, EC 2.1.1.13). Catalysed by 5-methyltetrahydrofolate--homocysteine methyltransferase: metH (RA178_04690). Alternatively: 5-Methyltetrahydropteroyltri-L-glutamate + L-Homocysteine <=> Tetrahydropteroyltri-L-glutamate + L-Methionine (R04405, EC 2.1.1.14). Catalysed by 5-methyltetrahydropteroyltriglutamate--homocysteine methyltransferase: RA178_06030, metE (RA178_18360).

Reaction sequence 13:
(1) Cob(II)yrinate a,c diamide <=> Adenosyl cobyrinate a,c diamide. 2 ATP + 2 Cob(II)yrinate a,c diamide + [Reduced NADPH---hemoprotein reductase] <=> 2 Triphosphate + 2 Adenosyl cobyrinate a,c diamide + [Oxidized NADPH---hemoprotein reductase] (R12184, EC 2.5.1.17). Catalysed by cob(I)alamin adenosyltransferase: cobO (RA178_04730).
(2) Adenosyl cobyrinate a,c diamide <=> Adenosyl cobyrinate hexaamide. Adenosyl cobyrinate a,c diamide + 4 L-Glutamine + 4 ATP + 4 H2O <=> Adenosyl cobyrinate hexaamide + 4 L-Glutamate + 4 Orthophosphate + 4 ADP (R05225, EC 6.3.5.10). Catalysed by adenosylcobyric acid synthase: RA178_04725.
(3) Adenosyl cobyrinate hexaamide <=> Adenosyl cobinamide. ATP + Adenosyl cobyrinate hexaamide + (R)-1-Aminopropan-2-ol <=> ADP + Orthophosphate + Adenosyl cobinamide (R07302, EC 6.3.1.10). Catalysed by adenosylcobinamide-phosphate synthase: RA178_16275.
(4) Adenosyl cobinamide <=> Adenosyl cobinamide phosphate. Adenosyl cobinamide + ATP <=> Adenosyl cobinamide phosphate + ADP (R05221, EC 2.7.1.156). Catalysed by adenosylcobinamide kinase / adenosylcobinamide-phosphate guanylyltransferase: cobU (RA178_04720). Alternatively: Adenosyl cobinamide + GTP <=> Adenosyl cobinamide phosphate + GDP (R06558, EC 2.7.1.156). Catalysed by adenosylcobinamide kinase / adenosylcobinamide-phosphate guanylyltransferase: cobU.
  Alternative to steps 3-4: Adenosyl cobyrinate hexaamide <=> Adenosyl cobinamide phosphate. Adenosyl cobyrinate hexaamide + D-1-Aminopropan-2-ol O-phosphate + ATP <=> Adenosyl cobinamide phosphate + ADP + Orthophosphate (R06529, EC 6.3.1.10). Catalysed by adenosylcobinamide-phosphate synthase: RA178_16275.
(5) Adenosyl cobinamide phosphate <=> Adenosine-GDP-cobinamide. Adenosyl cobinamide phosphate + GTP <=> Adenosine-GDP-cobinamide + Diphosphate (R05222, EC 2.7.7.62). Catalysed by adenosylcobinamide kinase / adenosylcobinamide-phosphate guanylyltransferase: cobU.
(6) New starting compound: Dimethylbenzimidazole <=> N1-(5-Phospho-alpha-D-ribosyl)-5,6-dimethylbenzimidazole. Nicotinate D-ribonucleotide + Dimethylbenzimidazole <=> Nicotinate + N1-(5-Phospho-alpha-D-ribosyl)-5,6-dimethylbenzimidazole + H+ (R04148, EC 2.4.2.21). Catalysed by nicotinate-nucleotide--dimethylbenzimidazole phosphoribosyltransferase: cobT (RA178_04710).
(7) N1-(5-Phospho-alpha-D-ribosyl)-5,6-dimethylbenzimidazole <=> alpha-Ribazole. N1-(5-Phospho-alpha-D-ribosyl)-5,6-dimethylbenzimidazole + H2O <=> alpha-Ribazole + Orthophosphate (R04594, EC 3.1.3.73). Catalysed by alpha-ribazole phosphatase: RA178_04695.
(8) Adenosine-GDP-cobinamide + alpha-Ribazole <=> Cobamide coenzyme. Cobamide coenzyme + GMP <=> Adenosine-GDP-cobinamide + alpha-Ribazole (R05223, EC 2.7.8.26). Catalysed by adenosylcobinamide-GDP ribazoletransferase: RA178_04715.

Reaction sequence 14:
(1) GTP <=> 2,5-Diamino-6-(5-phospho-D-ribosylamino)pyrimidin-4(3H)-one. GTP + 4 H2O <=> Formate + 2,5-Diamino-6-(5-phospho-D-ribosylamino)pyrimidin-4(3H)-one + 2 Orthophosphate (R00425, EC 3.5.4.25). Catalysed by GTP cyclohydrolase II: ribA (RA178_14080); 3,4-dihydroxy 2-butanone 4-phosphate synthase / GTP cyclohydrolase II: ribBA (RA178_05940).
(2) 2,5-Diamino-6-(5-phospho-D-ribosylamino)pyrimidin-4(3H)-one <=> 5-Amino-6-(5'-phosphoribosylamino)uracil. 2,5-Diamino-6-(5-phospho-D-ribosylamino)pyrimidin-4(3H)-one + H2O <=> 5-Amino-6-(5'-phosphoribosylamino)uracil + Ammonia (R03459, EC 3.5.4.26). Catalysed by diaminohydroxyphosphoribosylaminopyrimidine deaminase / 5-amino-6-(5-phosphoribosylamino)uracil reductase: ribD (RA178_05930).
(3) 5-Amino-6-(5'-phosphoribosylamino)uracil <=> 5-Amino-6-(5'-phospho-D-ribitylamino)uracil. 5-Amino-6-(5'-phospho-D-ribitylamino)uracil + NADP+ <=> 5-Amino-6-(5'-phosphoribosylamino)uracil + NADPH + H+ (R03458, EC 1.1.1.193). Catalysed by diaminohydroxyphosphoribosylaminopyrimidine deaminase / 5-amino-6-(5-phosphoribosylamino)uracil reductase: ribD.
(4) 5-Amino-6-(5'-phospho-D-ribitylamino)uracil <=> 5-Amino-6-(1-D-ribitylamino)uracil. 5-Amino-6-(5'-phospho-D-ribitylamino)uracil + H2O <=> 5-Amino-6-(1-D-ribitylamino)uracil + Orthophosphate (R07280, EC 3.1.3.104). Catalysed by FMN hydrolase / 5-amino-6-(5-phospho-D-ribitylamino)uracil phosphatase: RA178_19985.
(5) New starting compound: D-Ribulose 5-phosphate <=> L-3,4-Dihydroxybutan-2-one 4-phosphate. D-Ribulose 5-phosphate <=> L-3,4-Dihydroxybutan-2-one 4-phosphate + Formate (R07281, EC 4.1.99.12). Catalysed by 3,4-dihydroxy 2-butanone 4-phosphate synthase: ribB (RA178_00705); 3,4-dihydroxy 2-butanone 4-phosphate synthase / GTP cyclohydrolase II: ribBA.
(6) 5-Amino-6-(1-D-ribitylamino)uracil + L-3,4-Dihydroxybutan-2-one 4-phosphate <=> 6,7-Dimethyl-8-(D-ribityl)lumazine. 5-Amino-6-(1-D-ribitylamino)uracil + L-3,4-Dihydroxybutan-2-one 4-phosphate <=> 6,7-Dimethyl-8-(D-ribityl)lumazine + 2 H2O + Orthophosphate (R04457, EC 2.5.1.78). Catalysed by 6,7-dimethyl-8-ribityllumazine synthase: ribE (RA178_05945).
(7) 6,7-Dimethyl-8-(D-ribityl)lumazine <=> Riboflavin. 2 6,7-Dimethyl-8-(D-ribityl)lumazine <=> Riboflavin + 5-Amino-6-(1-D-ribitylamino)uracil (R00066, EC 2.5.1.9). Catalysed by riboflavin synthase: RA178_05935, RA178_11485.
(8) Riboflavin <=> FMN. ATP + Riboflavin <=> ADP + FMN (R00549, EC 2.7.1.26). Catalysed by riboflavin kinase / FMN adenylyltransferase: ribF (RA178_16695).
(9) FMN <=> FAD. ATP + FMN <=> Diphosphate + FAD (R00161, EC 2.7.7.2). Catalysed by riboflavin kinase / FMN adenylyltransferase: ribF.

Reaction sequence 15:
(1) L-Leucine <=> 4-Methyl-2-oxopentanoate. L-Leucine + 2-Oxoglutarate <=> 4-Methyl-2-oxopentanoate + L-Glutamate (R01090, EC 2.6.1.42). Catalysed by branched-chain amino acid aminotransferase: RA178_01615.
(2) 4-Methyl-2-oxopentanoate + Enzyme N6-(lipoyl)lysine => [Dihydrolipoyllysine-residue (2-methylpropanoyl)transferase] S-(3-methylbutanoyl)dihydrolipoyllysine. 4-Methyl-2-oxopentanoate + Thiamin diphosphate <=> 3-Methyl-1-hydroxybutyl-ThPP + CO2 (R07601, EC 1.2.4.4). Catalysed by 2-oxoisovalerate dehydrogenase E1 component subunit alpha: RA178_11755; 2-oxoisovalerate dehydrogenase E1 component subunit beta: RA178_11750. Then: 3-Methyl-1-hydroxybutyl-ThPP + Enzyme N6-(lipoyl)lysine <=> [Dihydrolipoyllysine-residue (2-methylpropanoyl)transferase] S-(3-methylbutanoyl)dihydrolipoyllysine + Thiamin diphosphate (R07602, EC 1.2.4.4). Catalysed by 2-oxoisovalerate dehydrogenase E1 component subunit alpha: RA178_11755; 2-oxoisovalerate dehydrogenase E1 component subunit beta: RA178_11750.
(3) [Dihydrolipoyllysine-residue (2-methylpropanoyl)transferase] S-(3-methylbutanoyl)dihydrolipoyllysine <=> 3-Methylbutanoyl-CoA + Enzyme N6-(dihydrolipoyl)lysine. 3-Methylbutanoyl-CoA + Enzyme N6-(dihydrolipoyl)lysine <=> CoA + [Dihydrolipoyllysine-residue (2-methylpropanoyl)transferase] S-(3-methylbutanoyl)dihydrolipoyllysine (R04097, EC 2.3.1.168). Catalysed by 2-oxoisovalerate dehydrogenase E2 component (dihydrolipoyl transacylase): RA178_11745.
(4) Enzyme N6-(dihydrolipoyl)lysine <=> Enzyme N6-(lipoyl)lysine. Reaction R07618 (lpdA), as in step 6 of reaction sequence 3.
(5) From the product of step 3: 3-Methylbutanoyl-CoA <=> 3-Methylcrotonyl-CoA. 3-Methylbutanoyl-CoA + FAD <=> 3-Methylcrotonyl-CoA + FADH2 (R04095, EC 1.3.8.4). Catalysed by isovaleryl-CoA dehydrogenase: RA178_07785.
(6) 3-Methylcrotonyl-CoA <=> 3-Methylglutaconyl-CoA. ATP + 3-Methylcrotonyl-CoA + HCO3- <=> ADP + Orthophosphate + 3-Methylglutaconyl-CoA (R04138, EC 6.4.1.4). Catalysed by 3-methylcrotonyl-CoA carboxylase alpha subunit: RA178_07770; 3-methylcrotonyl-CoA carboxylase beta subunit: RA178_07780.
(7) 3-Methylglutaconyl-CoA <=> (S)-3-Hydroxy-3-methylglutaryl-CoA. (S)-3-Hydroxy-3-methylglutaryl-CoA <=> 3-Methylglutaconyl-CoA + H2O (R02085, EC 4.2.1.18). Catalysed by methylglutaconyl-CoA hydratase: RA178_07775.
(8) (S)-3-Hydroxy-3-methylglutaryl-CoA <=> Acetoacetate. (S)-3-Hydroxy-3-methylglutaryl-CoA <=> Acetyl-CoA + Acetoacetate (R01360, EC 4.1.3.4). Catalysed by hydroxymethylglutaryl-CoA lyase: RA178_07765.

Reaction sequence 16:
(1) Chorismate <=> Isochorismate (R01717, EC 5.4.4.2). Catalysed by menaquinone-specific isochorismate synthase: RA178_21760.
(2) Isochorismate <=> 2-Succinyl-5-enolpyruvyl-6-hydroxy-3-cyclohexene-1-carboxylate. Isochorismate + 2-Oxoglutarate <=> 2-Succinyl-5-enolpyruvyl-6-hydroxy-3-cyclohexene-1-carboxylate + CO2 (R08165, EC 2.2.1.9). Catalysed by 2-succinyl-5-enolpyruvyl-6-hydroxy-3-cyclohexene-1-carboxylate synthase: menD (RA178_21135).
(3) 2-Succinyl-5-enolpyruvyl-6-hydroxy-3-cyclohexene-1-carboxylate <=> (1R,6R)-6-Hydroxy-2-succinylcyclohexa-2,4-diene-1-carboxylate. 2-Succinyl-5-enolpyruvyl-6-hydroxy-3-cyclohexene-1-carboxylate <=> (1R,6R)-6-Hydroxy-2-succinylcyclohexa-2,4-diene-1-carboxylate + Pyruvate (R08166, EC 4.2.99.20). Catalysed by 2-succinyl-6-hydroxy-2,4-cyclohexadiene-1-carboxylate synthase: menH (RA178_21140).
(4) (1R,6R)-6-Hydroxy-2-succinylcyclohexa-2,4-diene-1-carboxylate <=> 2-Succinylbenzoate. 2-Succinylbenzoate + H2O <=> (1R,6R)-6-Hydroxy-2-succinylcyclohexa-2,4-diene-1-carboxylate (R04031, EC 4.2.1.113). Catalysed by o-succinylbenzoate synthase: menC (RA178_21145).
(5) 2-Succinylbenzoate <=> 2-Succinylbenzoyl-CoA. ATP + 2-Succinylbenzoate + CoA <=> AMP + Diphosphate + 2-Succinylbenzoyl-CoA (R04030, EC 6.2.1.26). Catalysed by o-succinylbenzoate---CoA ligase: menE (RA178_21150).
(6) 2-Succinylbenzoyl-CoA <=> 1,4-Dihydroxy-2-naphthoyl-CoA. 2-Succinylbenzoyl-CoA <=> 1,4-Dihydroxy-2-naphthoyl-CoA + H2O (R07263, EC 4.1.3.36). Catalysed by naphthoate synthase: RA178_21985.
(7) 1,4-Dihydroxy-2-naphthoyl-CoA <=> 1,4-Dihydroxy-2-naphthoate. 1,4-Dihydroxy-2-naphthoyl-CoA + H2O <=> 1,4-Dihydroxy-2-naphthoate + CoA (R07262, EC 3.1.2.28). Catalysed by 1,4-dihydroxy-2-naphthoyl-CoA hydrolase: RA178_17500.
(8) 1,4-Dihydroxy-2-naphthoate + all-trans-Polyprenyl diphosphate <=> Demethylmenaquinol. all-trans-Polyprenyl diphosphate + 1,4-Dihydroxy-2-naphthoate <=> Demethylmenaquinol + Diphosphate + CO2 (R10757, EC 2.5.1.74). Catalysed by 1,4-dihydroxy-2-naphthoate polyprenyltransferase: RA178_07840.
(9) Demethylmenaquinol <=> Menaquinol. Demethylmenaquinol + S-Adenosyl-L-methionine <=> Menaquinol + S-Adenosyl-L-homocysteine (R09736, EC 2.1.1.163). Catalysed by demethylmenaquinone methyltransferase / 2-methoxy-6-polyprenyl-1,4-benzoquinol methylase: ubiE (RA178_02305).

Reaction sequence 17:
(1) Chorismate <=> 4-Hydroxybenzoate. 4-Hydroxybenzoate + Pyruvate <=> Chorismate (R01302, EC 4.1.3.40). Catalysed by chorismate lyase: RA178_00660.
(2) 4-Hydroxybenzoate + all-trans-Polyprenyl diphosphate <=> 4-Hydroxy-3-polyprenylbenzoate. all-trans-Polyprenyl diphosphate + 4-Hydroxybenzoate <=> 4-Hydroxy-3-polyprenylbenzoate + Diphosphate (R05000, EC 2.5.1.39). Catalysed by 4-hydroxybenzoate polyprenyltransferase: ubiA (RA178_19575).
(3) 4-Hydroxy-3-polyprenylbenzoate <=> 2-Polyprenylphenol. 2-Polyprenylphenol + CO2 <=> 4-Hydroxy-3-polyprenylbenzoate (R04985, EC 4.1.1.98). Catalysed by 4-hydroxy-3-polyprenylbenzoate decarboxylase: ubiD (RA178_19440); flavin prenyltransferase: RA178_18115.
(4) 2-Polyprenylphenol <=> 2-Polyprenyl-6-hydroxyphenol. 2-Polyprenylphenol + NADPH + H+ + Oxygen <=> 2-Polyprenyl-6-hydroxyphenol + NADP+ + H2O (R08768, EC 1.14.13.240). Catalysed by 2-polyprenylphenol 6-hydroxylase: RA178_18555.
(5) 2-Polyprenyl-6-hydroxyphenol <=> 2-Polyprenyl-6-methoxyphenol. 2-Polyprenyl-6-hydroxyphenol + S-Adenosyl-L-methionine <=> 2-Polyprenyl-6-methoxyphenol + S-Adenosyl-L-homocysteine (R08769, EC 2.1.1.222). Catalysed by 2-polyprenyl-6-hydroxyphenyl methylase / 3-demethylubiquinone-9 3-methyltransferase: ubiG (RA178_11110).
(6) 2-Polyprenyl-6-methoxyphenol <=> 2-Methoxy-6-all-trans-polyprenyl-1,4-benzoquinol. 2-Polyprenyl-6-methoxyphenol + Oxygen <=> 2-Methoxy-6-all-trans-polyprenyl-1,4-benzoquinol + H2O (R12658, EC 1.14.13.-). Catalysed by 2-octaprenyl-6-methoxyphenol hydroxylase: ubiH (RA178_18560).
(7) 2-Methoxy-6-all-trans-polyprenyl-1,4-benzoquinol <=> 5-Methoxy-2-methyl-3-(all-trans-polyprenyl)benzene-1,4-diol. S-Adenosyl-L-methionine + 2-Methoxy-6-all-trans-polyprenyl-1,4-benzoquinol <=> S-Adenosyl-L-homocysteine + 5-Methoxy-2-methyl-3-(all-trans-polyprenyl)benzene-1,4-diol (R09737, EC 2.1.1.201). Catalysed by demethylmenaquinone methyltransferase / 2-methoxy-6-polyprenyl-1,4-benzoquinol methylase: ubiE.
(8) 5-Methoxy-2-methyl-3-(all-trans-polyprenyl)benzene-1,4-diol <=> 3-Demethylubiquinol. 5-Methoxy-2-methyl-3-(all-trans-polyprenyl)benzene-1,4-diol + Reduced acceptor + Oxygen <=> 3-Demethylubiquinol + Acceptor + H2O (R12067, EC 1.14.99.60). Catalysed by 3-demethoxyubiquinol 3-hydroxylase: RA178_05265.
(9) 3-Demethylubiquinol <=> Ubiquinol. S-Adenosyl-L-methionine + 3-Demethylubiquinol <=> S-Adenosyl-L-homocysteine + Ubiquinol (R12657, EC 2.1.1.64). Catalysed by 2-polyprenyl-6-hydroxyphenyl methylase / 3-demethylubiquinone-9 3-methyltransferase: ubiG.

Reaction sequence 18:
(1) Sulfur-carrier protein <=> Adenylyl-[sulfur-carrier protein]. Sulfur-carrier protein + ATP <=> Adenylyl-[sulfur-carrier protein] + Diphosphate (R07459, EC 2.7.7.73). Catalysed by sulfur carrier protein ThiS adenylyltransferase: RA178_10970.

The pathway described above: Metabolic pathways - Shewanella oncorhynchi
KEGG pathway sog01100
